Metabolism of xenobiotics by cytochrome P450 in Streptococcus equi subsp. zooepidemicus
Subsystem of 40041.89 (emmamglass/Bacterial_Pathogens_GENRE_Database), a genome-scale metabolic model of Streptococcus equi subsp. zooepidemicus. It holds 20 reactions and 4 genes.
The model file names no subsystems; reactions are grouped by the subsystem or pathway that their identifiers have in BiGG, VMH, KEGG or MetaCyc, so a group may be only a fragment of its pathway.
The model names genes by KEGG entries, such as std:SPPN_10495. These are probably homologs, not this organism's own genes.

1. Trichloroethanol:NAD+ oxidoreductase (rxn32682_c), EC 1.1.1.1
   Chloral hydrate + NADH + H+ ⇌ Trichloroethanol + H2O + NAD  (cytosol)
   Genes: std:SPPN_10495 or sez:Sez_0046

2. glutathione-S-transferase (rxn16246_c), EC 2.5.1.18
   2,3-Epoxyaflatoxin B1 + GSH ⇌ Aflatoxin B1exo-8,9-epoxide-GSH  (cytosol)
   Genes: sar:SAR0971 or ata:AWN88_21020

3. 1,1-Dichloroethylene-Epoxide:Glutathione S-(Chloroepoxyethyl)Transferase [2-(S-Glutathionyl)Acetyl-Chloride-Forming] (rxn04895_c), EC 2.5.1.18
   2,2-Dichlorooxirane + GSH ⇌ 2-(S-Glutathionyl)acetyl chloride + H+ + Cl-  (cytosol)
   Genes: sar:SAR0971 or ata:AWN88_21020

4. Trichloroethene:Glutathione S-(1,2-Dichlorovinyl)Transferase (rxn04903_c), EC 2.5.1.18
   TCE + GSH ⇌ DCVG + H+ + Cl-  (cytosol)
   Genes: sar:SAR0971 or ata:AWN88_21020

5. 2-(S-Glutathionyl)Acetyl-Chloride:Glutathione 2-(S-Glutathionyl)Acetyltransferase (rxn07181_c), EC 2.5.1.18
   GSH + 2-(S-Glutathionyl)acetyl chloride ⇌ 2-(S-Glutathionyl)acetyl glutathione + H+ + Cl-  (cytosol)
   Genes: sar:SAR0971 or ata:AWN88_21020

6. Chloroacetyl-Chloride:Glutathione S-Chloroacetyltransferase (rxn04896_c), EC 2.5.1.18
   Chloroacetyl chloride + GSH ⇌ S-(2-Chloroacetyl)glutathione + H+ + Cl-  (cytosol)
   Genes: sar:SAR0971 or ata:AWN88_21020

7. 1-Nitro-5-Hydroxy-6-Glutathionyl-5,6-Dihydronaphthalene Glutathione-Lyase (Epoxide-Forming) (rxn04832_c), EC 2.5.1.18
   1-Nitronaphthalene-5,6-oxide + GSH ⇌ 1-Nitro-5-hydroxy-6-glutathionyl-5,6-dihydronaphthalene  (cytosol)
   Genes: sar:SAR0971 or ata:AWN88_21020

8. 1-Nitro-7-Hydroxy-8-Glutathionyl-7,8-Dihydronaphthalene Glutathione-Lyase (Epoxide-Forming) (rxn04830_c), EC 2.5.1.18
   1-Nitronaphthalene-7,8-oxide + GSH ⇌ 1-Nitro-7-hydroxy-8-glutathionyl-7,8-dihydronaphthalene  (cytosol)
   Genes: sar:SAR0971 or ata:AWN88_21020

9. 2,3-Dihydro-2-S-Glutathionyl-3-Hydroxy Bromobenzene Glutathione-Lyase (Epoxide-Forming) (rxn04873_c), EC 2.5.1.18
   Bromobenzene-2,3-oxide + GSH ⇌ 2,3-Dihydro-2-S-glutathionyl-3-hydroxy bromobenzene  (cytosol)
   Genes: sar:SAR0971 or ata:AWN88_21020

10. 7,8-dihydro-7-hydroxy-8-S-glutathionyl-benzo[a]pyrene hydrolase (rxn15652_c), EC 2.5.1.18
   Benzo[a]pyrene-cis-7,8-dihydrodiol + GSH ⇌ 7,8-Dihydro-7-hydroxy-8-S-glutathionyl-benzo[a]pyrene + H2O  (cytosol)
   Genes: sar:SAR0971 or ata:AWN88_21020

11. (1S)-Hydroxy-(2S)-Glutathionyl-1,2-Dihydronaphthalene Glutathione-Lyase (Epoxide-Forming) (rxn04811_c), EC 2.5.1.18
   (1S,2R)-Naphthalene epoxide + GSH ⇌ (1S)-Hydroxy-(2S)-glutathionyl-1,2-dihydronaphthalene  (cytosol)
   Genes: sar:SAR0971 or ata:AWN88_21020

12. S-(2,2-Dichloro-1-Hydroxy)Ethyl-Glutathione 2,2-Dichloroacetaldehyde-Lyase (Glutathione-Forming) (rxn04894_c), EC 2.5.1.18
   2,2-Dichloroacetaldehyde + GSH ⇌ S-(2,2-Dichloro-1-hydroxy)ethyl glutathione  (cytosol)
   Genes: sar:SAR0971 or ata:AWN88_21020

13. 4,5-Dihydro-4-Hydroxy-5-S-Glutathionyl-Benzo[A]Pyrene Glutathione-Lyase (Epoxide-Forming) (rxn04886_c), EC 2.5.1.18
   Benzo[a]pyrene-4,5-oxide + GSH ⇌ 4,5-Dihydro-4-hydroxy-5-S-glutathionyl-benzo[a]pyrene  (cytosol)
   Genes: sar:SAR0971 or ata:AWN88_21020

14. 2-Bromoacetaldehyde:Glutathione S-(Formylmethyl)Transferase (rxn31883_c), EC 2.5.1.18
   2-Bromoacetaldehyde + GSH ⇌ HBr + S-(Formylmethyl)glutathione + H+  (cytosol)
   Genes: sar:SAR0971 or ata:AWN88_21020

15. 1,2-Dibromoethane:Glutathione Ethylenetransferase (rxn32152_c), EC 2.5.1.18
   1,2-Dibromoethane + GSH ⇌ Glutathione episulfonium ion + H+ + 2 HBr  (cytosol)
   Genes: sar:SAR0971 or ata:AWN88_21020

16. (1R)-Glutathionyl-(2R)-Hydroxy-1,2-Dihydronaphthalene Glutathione-Lyase (Epoxide-Forming) (rxn04810_c), EC 2.5.1.18
   GSH + (1S,2R)-Naphthalene epoxide ⇌ (1R)-Glutathionyl-(2R)-hydroxy-1,2-dihydronaphthalene  (cytosol)
   Genes: sar:SAR0971 or ata:AWN88_21020

17. 3,4-Dihydro-3-Hydroxy-4-S-Glutathionyl Bromobenzene Glutathione-Lyase (Epoxide-Forming) (rxn04872_c), EC 2.5.1.18
   Bromobenzene-3,4-oxide + GSH ⇌ 3,4-Dihydro-3-hydroxy-4-S-glutathionyl bromobenzene  (cytosol)
   Genes: sar:SAR0971 or ata:AWN88_21020

18. 1-Nitro-5-Glutathionyl-6-Hydroxy-5,6-Dihydronaphthalene Glutathione-Lyase (Epoxide-Forming) (rxn04833_c), EC 2.5.1.18
   GSH + 1-Nitronaphthalene-5,6-oxide ⇌ 1-Nitro-5-glutathionyl-6-hydroxy-5,6-dihydronaphthalene  (cytosol)
   Genes: sar:SAR0971 or ata:AWN88_21020

19. (1R)-Hydroxy-(2R)-Glutathionyl-1,2-Dihydronaphthalene Glutathione-Lyase (Epoxide-Forming) (rxn04809_c), EC 2.5.1.18
   (1R,2S)-Naphthalene epoxide + GSH ⇌ (1R)-Hydroxy-(2R)-glutathionyl-1,2-dihydronaphthalene  (cytosol)
   Genes: sar:SAR0971 or ata:AWN88_21020

20. 1-Nitro-7-Glutathionyl-8-Hydroxy-7,8-Dihydronaphthalene Glutathione-Lyase (Epoxide-Forming) (rxn04831_c), EC 2.5.1.18
   GSH + 1-Nitronaphthalene-7,8-oxide ⇌ 1-Nitro-7-glutathionyl-8-hydroxy-7,8-dihydronaphthalene  (cytosol)
   Genes: sar:SAR0971 or ata:AWN88_21020